One subsystem of AGORA2 Vibrio parahaemolyticus AN 5034, a genome-scale metabolic model of Vibrio parahaemolyticus AN 5034, version 2.01: 23 reactions and 41 genes.

reaction | equation | compartment | EC | gene rule | PMID
ATP:D-allose 6-phosphotransferase | D-Allose + ATP <=> ADP + D-Allose 6-phosphate + proton | cytosol | - | WP_005479072.1 | -
ATP:erythritol 4-phosphotransferase | ATP + Erythritol <=> ADP + D-Erythritol 4-phosphate | cytosol | - | WP_005456578.1 or VIPARAN5034_RS02835 | -
Fructose-2, 6-Bisphosphate 2-Phosphatase | beta-D-fructofuranose 2,6-bisphosphate(4-) + Water => D-Fructose 6-phosphate + hydrogenphosphate | cytosol | 3.1.3.46 | VIPARAN5034_RS04730 or VIPARAN5034_RS07265 or VIPARAN5034_RS15650 or VIPARAN5034_RS22915 | -
ADP:D-fructose-6-phosphate 1-phosphotransferase | ADP + D-Fructose 6-phosphate <=> AMP + D-Fructose 1,6-bisphosphate + proton | cytosol | - | VIPARAN5034_RS18320 or WP_005463705.1 | -
ITP:D-fructose-6-phosphate 1-phosphotransferase | D-Fructose 6-phosphate + ITP(3-) <=> D-Fructose 1,6-bisphosphate + proton + IDP(3-) | cytosol | - | VIPARAN5034_RS12900 or WP_005490196.1 | -
mannitol-1-phosphate 5-dehydrogenase | D-Mannitol 1-phosphate + Nicotinamide adenine dinucleotide <=> D-Fructose 6-phosphate + proton + Nicotinamide adenine dinucleotide - reduced | cytosol | 1.1.1.17 | (VIPARAN5034_RS09340 or WP_005480503.1) or (WP_005480503.1 or VIPARAN5034_RS09340) | -
Mannose-6-Phosphate Isomerase | D-Mannose 6-phosphate <=> D-Fructose 6-phosphate | cytosol | 5.3.1.8 | (VIPARAN5034_RS19935 or VIPARAN5034_RS08625 or VIPARAN5034_RS08615) or (WP_021450990.1 or WP_005478337.1) | -
sorbitol-6-phosphate dehydrogenase | Nicotinamide adenine dinucleotide + D-Sorbitol 6-phosphate <=> D-Fructose 6-phosphate + proton + Nicotinamide adenine dinucleotide - reduced | cytosol | 1.1.1.140 | WP_005479886.1 or WP_005479886.1 | -
UTP:D-Fructose-6-Phosphate 1-Phosphotransferase | D-Fructose 6-phosphate + UTP => D-Fructose 1,6-bisphosphate + proton + UDP | cytosol | - | VIPARAN5034_RS12900 or WP_005490196.1 | -
Fucokinase | ATP + L-fucose => ADP + L-Fucose 1-phosphate + proton | cytosol | 2.7.1.52 | WP_005478454.1 or VIPARAN5034_RS07075 | -
Hexokinase (D-Mannose:ATP) | ATP + D-Mannose => ADP + proton + D-Mannose 6-phosphate | cytosol | 2.7.1.1, 2.7.1.7 | - | -
Phosphomannomutase | D-Mannose 1-phosphate <=> D-Mannose 6-phosphate | cytosol | 5.4.2.8 | WP_005482641.1 or VIPARAN5034_RS05770 or WP_005489458.1 or VIPARAN5034_RS08620 | -
Mannose-1-Phosphate Guanylyltransferase (GDP) | GDP + proton + D-Mannose 1-phosphate => GDP-alpha-D-mannose(2-) + hydrogenphosphate | cytosol | 2.7.7.22 | VIPARAN5034_RS08615 or VIPARAN5034_RS08615 | -
GDP-D-Mannose Dehydratase | GDP-alpha-D-mannose(2-) => GDP-4-dehydro-6-deoxy-alpha-D-mannose(2-) + Water | cytosol | 4.2.1.47 | VIPARAN5034_RS08600 or WP_005489424.1 | -
GDP-L-Fucose Synthase | GDP-4-dehydro-6-deoxy-alpha-D-mannose(2-) + proton + Nicotinamide adenine dinucleotide phosphate - reduced => GDP-L-fucose(2-) + Nicotinamide adenine dinucleotide phosphate | cytosol | 1.1.1.271 | VIPARAN5034_RS08605 | -
Alpha-galactosidase (EC 3.2.1.22) | Water + mannotriose (beta-1,4) <=> D-Galactose + Melibiose | cytosol | 3.2.1.22 | VIPARAN5034_RS04520 or WP_005478875.1 | -
salicylaldehyde:NAD+ oxidoreductase | Water + Nicotinamide adenine dinucleotide + Salicylaldehyde <=> 2 proton + Nicotinamide adenine dinucleotide - reduced + Salicylic acid, o-Hydroxybenzoic acid | cytosol | - | WP_005460137.1 or VIPARAN5034_RS13310 or VIPARAN5034_RS13635 or WP_005479551.1 | -
xylose isomerase | D-glucose <=> D-Fructose | cytosol | 5.3.1.5 | VIPARAN5034_RS16440 or WP_005455828.1 | -
Hexokinase (D-Fructose:ATP) | ATP + D-Fructose => ADP + D-Fructose 6-phosphate + proton | cytosol | 2.7.1.1, 2.7.1.4 | - | -
Ketohexokinase | ATP + D-Fructose => ADP + D-Fructose 1-phosphate + proton | cytosol | 2.7.1.3 | VIPARAN5034_RS05480 | -
D-Fructose 1-Phosphate D-Glyceraldehyde-3-Phosphate-Lyase | D-Fructose 1-phosphate <=> Dihydroxyacetone phosphate + D-Glyceraldehyde | cytosol | 4.1.2.13 | VIPARAN5034_RS13920 | -
Triokinase | ATP + D-Glyceraldehyde => ADP + Glyceraldehyde 3-phosphate + proton | cytosol | 2.7.1.28 | WP_005460822.1 or VIPARAN5034_RS22040 or VIPARAN5034_RS00885 | -
UTP:D-Tagatose 6-phosphate 1-phosphotransferase | D-Tagatose 6-phosphate + UTP <=> proton + D-Tagatose 1,6-biphosphate + UDP | cytosol | - | WP_005490196.1 or VIPARAN5034_RS12900 | -

Genes: WP_005479072.1, VIPARAN5034_RS18320, WP_005463705.1, WP_005456578.1, VIPARAN5034_RS02835, VIPARAN5034_RS13920, VIPARAN5034_RS04730, VIPARAN5034_RS07265, VIPARAN5034_RS15650, VIPARAN5034_RS22915, WP_005478454.1, VIPARAN5034_RS07075, VIPARAN5034_RS08605, VIPARAN5034_RS08600, WP_005489424.1, VIPARAN5034_RS12900, WP_005490196.1, VIPARAN5034_RS05480, VIPARAN5034_RS09340, WP_005480503.1, VIPARAN5034_RS08615, VIPARAN5034_RS19935, VIPARAN5034_RS08625, WP_021450990.1, WP_005478337.1, VIPARAN5034_RS04520, WP_005478875.1, WP_005482641.1, VIPARAN5034_RS05770, WP_005489458.1, VIPARAN5034_RS08620, WP_005479886.1, WP_005460137.1, VIPARAN5034_RS13310, VIPARAN5034_RS13635, WP_005479551.1, WP_005460822.1, VIPARAN5034_RS22040, VIPARAN5034_RS00885, VIPARAN5034_RS16440, WP_005455828.1

Subsystem: Fructose and mannose metabolism